Phenylalanine, tyrosine and tryptophan biosynthesis in Homo sapiens
Subsystem of blankName (saracardoso/Metabolic_Models), a genome-scale metabolic model of Homo sapiens. It holds 106 reactions and 109 genes.

1. MAR03940, EC 1.14.16.1
   O2 + phenylalanine + tetrahydrobiopterin => dihydrobiopterin + H2O + tyrosine  (cytosol)
   Genes: PAH
   Evidence: PMID 3298976, 4074362
   KEGG R01795; MetaNetX MNXR102632, MNXR107174 Closed in the default model.

2. MAR06728, EC 1.14.16.2
   O2 + tetrahydrobiopterin + tyrosine => dihydrobiopterin + H2O + L-dopa  (cytosol)
   Genes: TH
   KEGG R01815; MetaNetX MNXR107188 Closed in the default model.

3. MAR06730, EC 2.1.1.6
   L-dopa + SAM => 3-O-methyldopa + H+ + SAH  (cytosol)
   Genes: COMT or LRRC51 or TOMT
   Evidence: PMID 12075857
   MetaNetX MNXR103612

4. MAR06731, EC 4.1.1.28
   H+ + L-dopa => CO2 + dopamine  (cytosol)
   Genes: DDC
   Rhea 12273, 12272; KEGG R02080; MetaNetX MNXR107302

5. MAR06734
   H2O + salsolinol <=> acetaldehyde + dopamine  (cytosol)
   Evidence: PMID 8891913, 10556560, 8891913, 10556560, 8891913, 10556560
   MetaNetX MNXR103573

6. MAR06765
   3-methoxytyramine + acetaldehyde => H2O + N-methylsalsolinol  (cytosol)
   Evidence: PMID 8891913, 10556560, 8891913, 8891913, 10556560, 10556560
   MetaNetX MNXR103579 Closed in the default model.

7. MAR06741, EC 1.14.17.1
   ascorbate + dopamine + O2 => dehydroascorbic acid + H2O + noradrenaline  (cytosol)
   Genes: DBH
   KEGG R02535; MetaNetX MNXR97750

8. MAR06742
   4,6,7-trihydroxy-1,2,3,4-tetrahydroisoquinoline + H2O <=> formaldehyde + noradrenaline  (cytosol)
   Evidence: PMID 8891913
   MetaNetX MNXR103619

9. MAR06743, EC 2.1.1.28
   noradrenaline + SAM => adrenaline + H+ + SAH  (cytosol)
   Genes: PNMT
   KEGG R02533; MetaNetX MNXR107565

10. MAR06745, EC 1.4.3.4
   adrenaline + H2O + O2 => 3,4-dihydroxymandelaldehyde + H2O2 + methylamine  (cytosol)
   Genes: MAOB or MAOA
   KEGG R02919; MetaNetX MNXR107825

11. MAR06753, EC 1.2.1.5
   3,4-dihydroxymandelaldehyde + H2O + NAD+ => 3,4-dihydroxymandelate + 2 H+ + NADH  (cytosol)
   Genes: ALDH3B1 or ALDH3A1 or ALDH3B2 or ALDH1A3
   Evidence: PMID 10424772, 11958479, 3466164
   KEGG R04882; MetaNetX MNXR109188, MNXR94840 Closed in the default model.

12. MAR06755, EC 2.1.1.6
   3,4-dihydroxymandelate + SAM <=> H+ + SAH + vanillylmandelate  (cytosol)
   Genes: COMT or LRRC51 or TOMT
   KEGG R04887; MetaNetX MNXR109193

13. MAR06754, EC 1.2.1.5
   3,4-dihydroxymandelaldehyde + H2O + NADP+ => 3,4-dihydroxymandelate + 2 H+ + NADPH  (cytosol)
   Genes: ALDH3B1 or ALDH3A1 or ALDH3B2 or ALDH1A3
   Evidence: PMID 11790142, 12604221
   KEGG R04883; MetaNetX MNXR109189, MNXR94841

14. MAR06756, EC 1.1.1.1
   3,4-dihydroxymandelaldehyde + H+ + NADH <=> 3,4-dihydroxyphenylethyleneglycol + NAD+  (cytosol)
   Genes: ADHFE1 or ADH6 or ADH1A or ADH7 or ADH1B or ADH5 or ADH4 or ADH1C
   Rhea 31150, 31147; KEGG R04880; MetaNetX MNXR94833

15. MAR06746, EC 2.1.1.6
   adrenaline + SAM => H+ + L-metanephrine + SAH  (cytosol)
   Genes: COMT or LRRC51 or TOMT
   KEGG R02920; MetaNetX MNXR107826

16. MAR06747, EC 1.4.3.4
   H2O + L-metanephrine + O2 => 3-methoxy-4-hydroxyphenylglycolaldehyde + H2O2 + methylamine  (cytosol)
   Genes: MAOB or MAOA
   KEGG R04894; MetaNetX MNXR109199 Closed in the default model.

17. MAR06748, EC 1.2.1.5
   3-methoxy-4-hydroxyphenylglycolaldehyde + H2O + NAD+ => 2 H+ + NADH + vanillylmandelate  (cytosol)
   Genes: ALDH3B1 or ALDH3A1 or ALDH3B2 or ALDH1A3
   Evidence: PMID 17379813, 18621017
   KEGG R04891; MetaNetX MNXR109196, MNXR94928 Closed in the default model.

18. MAR06749, EC 1.2.1.5
   3-methoxy-4-hydroxyphenylglycolaldehyde + H2O + NADP+ => 2 H+ + NADPH + vanillylmandelate  (cytosol)
   Genes: ALDH3B1 or ALDH3A1 or ALDH3B2 or ALDH1A3
   Evidence: PMID 17379813, 18621017
   KEGG R04892; MetaNetX MNXR109197, MNXR94929 Closed in the default model.

19. MAR06750, EC 2.1.1.6
   noradrenaline + SAM => H+ + normetanephrine + SAH  (cytosol)
   Genes: COMT or LRRC51 or TOMT
   KEGG R02534; MetaNetX MNXR104267

20. MAR06751, EC 1.4.3.4
   H2O + normetanephrine + O2 => 3-methoxy-4-hydroxyphenylglycolaldehyde + H+ + H2O2 + NH3  (cytosol)
   Genes: MAOB or MAOA
   KEGG R04893; MetaNetX MNXR101405, MNXR109198 Closed in the default model.

21. MAR06752, EC 1.4.3.4
   H2O + noradrenaline + O2 => 3,4-dihydroxymandelaldehyde + H+ + H2O2 + NH3  (cytosol)
   Genes: MAOB or MAOA
   KEGG R02532; MetaNetX MNXR94988

22. MAR06758, EC 1.4.3.4, 1.4.3.6, 1.4.3.21, 1.4.3.22
   dopamine + H2O + O2 => 3,4-dihydroxyphenylacetaldehyde + H+ + H2O2 + NH3  (cytosol)
   Genes: AOC1 or MAOB or AOC3 or AOC2 or MAOA
   KEGG R04300; MetaNetX MNXR94989

23. MAR06760, EC 1.2.1.5
   3,4-dihydroxyphenylacetaldehyde + H2O + NAD+ => 3,4-dihydroxyphenylacetate + 2 H+ + NADH  (cytosol)
   Genes: ALDH3B1 or ALDH3A1 or ALDH3B2 or ALDH1A3
   KEGG R03300; MetaNetX MNXR94831

24. MAR06762, EC 2.1.1.6
   3,4-dihydroxyphenylacetate + SAM => H+ + homovanillate + SAH  (cytosol)
   Genes: COMT or LRRC51 or TOMT
   KEGG R03304; MetaNetX MNXR108084

25. MAR06761, EC 1.2.1.5
   3,4-dihydroxyphenylacetaldehyde + H2O + NADP+ => 3,4-dihydroxyphenylacetate + 2 H+ + NADPH  (cytosol)
   Genes: ALDH3B1 or ALDH3A1 or ALDH3B2 or ALDH1A3
   KEGG R03302; MetaNetX MNXR94839 Closed in the default model.

26. MAR06763, EC 2.1.1.6
   dopamine + SAM => 3-methoxytyramine + H+ + SAH  (cytosol)
   Genes: COMT or LRRC51 or TOMT
   KEGG R04301; MetaNetX MNXR97752

27. MAR06764, EC 1.4.3.4
   3-methoxytyramine + H2O + O2 => 3-methoxy-4-hydroxyphenylacetaldehyde + H+ + H2O2 + NH3  (cytosol)
   Genes: MAOB or MAOA
   KEGG R04890; MetaNetX MNXR94931 Closed in the default model.

28. MAR06766, EC 1.2.1.5
   3-methoxy-4-hydroxyphenylacetaldehyde + H2O + NAD+ => 2 H+ + homovanillate + NADH  (cytosol)
   Genes: ALDH3B1 or ALDH3A1 or ALDH3B2 or ALDH1A3
   Evidence: PMID 17379813, 18621017
   KEGG R04888; MetaNetX MNXR109194, MNXR94912 Closed in the default model.

29. MAR06767, EC 1.2.1.5
   3-methoxy-4-hydroxyphenylacetaldehyde + H2O + NADP+ => 2 H+ + homovanillate + NADPH  (cytosol)
   Genes: ALDH3B1 or ALDH3A1 or ALDH3B2 or ALDH1A3
   Evidence: PMID 1898068
   KEGG R04889; MetaNetX MNXR105380, MNXR109195 Closed in the default model.

30. MAR06808, EC 1.11.1.7
   dopamine + H2O2 => dopamine-O-quinone + 2 H2O  (cytosol)
   Genes: PRDX6 or EPX or PXDN or PXDNL or LPO
   Evidence: PMID 9164836
   MetaNetX MNXR103787 Closed in the default model.

31. MAR06811, EC 2.5.1.18
   5-S-glutathionyl-dopamine <=> dopamine-O-quinone + GSH  (cytosol)
   Genes: MGST1 or GSTO2 or GSTP1 or MGST2 or GSTT2 or GSTZ1 or GSTT2B or GSTM1 or GSTM5 or GSTM3 or MGST3 or GSTO1 or HPGDS or GSTM4 or GSTA4 or GSTA3 or GSTA5 or GSTK1 or GSTM2 or GSTA1 or GSTA2
   Evidence: PMID 9164836, 10903891
   MetaNetX MNXR103648

32. MAR06813, EC 1.11.1.7, 1.11.1.8, 1.11.2.2
   dopamine-O-quinone + H2O2 => dopaminochrome + H+ + 2 H2O  (cytosol)
   Genes: MPO or TPO or PRDX6 or EPX or LPO Closed in the default model.

33. MAR06817, EC 1.6.5.5
   dopaminochrome + H+ + NADPH => leukoaminochrome + NADP+  (cytosol)
   Genes: CRYZ
   Evidence: PMID 9164836
   MetaNetX MNXR103695 Closed in the default model.

34. MAR06883, EC 2.5.1.18
   5-S-glutathionyl-L-dopa <=> GSH + L-dopaquinone  (cytosol)
   Genes: MGST1 or GSTO2 or GSTP1 or MGST2 or GSTT2 or GSTZ1 or GSTT2B or GSTM1 or GSTM5 or GSTM3 or MGST3 or GSTO1 or HPGDS or GSTM4 or GSTA4 or GSTA3 or GSTA5 or GSTK1 or GSTM2 or GSTA1 or GSTA2
   Evidence: PMID 10903891, 10903891, 10903891, 10903891
   MetaNetX MNXR103572

35. MAR06876
   2-carboxy-2,3-dihydro-5,6-dihydroxyindole + L-dopaquinone => L-dopa + L-dopachrome  (cytosol)
   Evidence: PMID 11744399
   KEGG R03672; MetaNetX MNXR108328 Closed in the default model.

36. MAR06888, EC 5.3.3.12
   L-dopachrome => 5,6-dihydroxyindole-2-carboxylate  (cytosol)
   Genes: DCT
   Rhea 13042, 13041; KEGG R03673; MetaNetX MNXR108329 Closed in the default model.

37. MAR06729, EC 1.14.18.1
   2 H+ + O2 + tyrosine => H2O + L-dopa  (cytosol)
   Genes: TYR
   KEGG R00731; MetaNetX MNXR106657

38. MAR06768, EC 2.6.1.1, 2.6.1.5, 2.6.1.57
   AKG + tyrosine => 4-hydroxyphenylpyruvate + glutamate  (cytosol)
   Genes: GOT1 or GOT2 or TAT
   Evidence: PMID 15865, 3207426, 4396841, 7719646, 7999802
   KEGG R00734; MetaNetX MNXR105000

39. MAR06772, EC 1.13.11.27
   4-hydroxyphenylpyruvate + O2 => CO2 + homogentisate  (cytosol)
   Genes: HPD
   Evidence: PMID 2014797, 3037254, 4627454
   Rhea 16190, 16189; KEGG R02521; MetaNetX MNXR94843 Closed in the default model.

40. MAR06774, EC 1.13.11.5
   homogentisate + O2 => 4-maleylacetoacetate + H+  (cytosol)
   Genes: HGD
   Evidence: PMID 7705358, 9244427
   Rhea 15450, 15449; KEGG R02519; MetaNetX MNXR100628

41. MAR06776, EC 5.2.1.2
   4-maleylacetoacetate => fumarylacetoacetate  (cytosol)
   Genes: GSTZ1
   KEGG R03181; MetaNetX MNXR101325

42. MAR06778, EC 3.7.1.2
   fumarylacetoacetate + H2O => acetoacetate + fumarate + H+  (cytosol)
   Genes: FAH
   Evidence: PMID 8364576
   Rhea 10245, 10244; KEGG R01364; MetaNetX MNXR99706

43. MAR06782, EC 1.1.1.222, 1.1.1.237
   4-hydroxyphenylpyruvate + H+ + NADH => 4-hydroxyphenyllactate + NAD+  (cytosol)
   KEGG R03336; MetaNetX MNXR94842

44. MAR06783
   4-hydroxyphenyllactate => 4-coumarate + H2O  (cytosol)
   KEGG R08766; MetaNetX MNXR104661

45. MAR06784, EC 6.2.1.12
   4-coumarate + ATP + CoA => 4-coumaroyl-CoA + AMP + PPi  (cytosol)
   KEGG R01616; MetaNetX MNXR94998

46. MAR06785
   4-coumaroyl-CoA + CoA + H2O + NAD+ => 4-hydroxybenzoyl-CoA + acetyl-CoA + H+ + NADH  (cytosol)
   KEGG R08767; MetaNetX MNXR95010

47. MAR06786, EC 3.1.2.23
   4-hydroxybenzoyl-CoA + H2O => 4-hydroxybenzoate + CoA + H+  (cytosol)
   Rhea 11949, 11948; KEGG R01301; MetaNetX MNXR95011

48. MAR04222, EC 2.6.1.7
   4-hydroxy-2-quinolinecarboxylic acid + glutamate + H2O <=> AKG + kynurenine  (cytosol)
   Genes: AADAT or KYAT3 or KYAT1
   Evidence: PMID 10756023, 10756023

49. MAR04244, EC 2.6.1.7
   3-hydroxy-L-kynurenine + AKG => 4-(2-amino-3-hydroxyphenyl)-2,4-dioxobutanoate + glutamate  (cytosol)
   Genes: AADAT or KYAT3 or KYAT1
   Evidence: PMID 1017797
   KEGG R04171; MetaNetX MNXR108708, MNXR94895 Closed in the default model.

50. MAR04245
   4-(2-amino-3-hydroxyphenyl)-2,4-dioxobutanoate => H2O + xanthurenate  (cytosol)
   Evidence: PMID 18124509, 6027578
   Rhea 65893, 65892; KEGG R03954; MetaNetX MNXR105360, MNXR108552 Closed in the default model.

51. MAR04246, EC 2.6.1.7
   3-hydroxy-L-kynurenine + AKG <=> glutamate + H2O + xanthurenate  (cytosol)
   Genes: AADAT or KYAT3 or KYAT1
   Evidence: PMID 10559215, 8908429

52. MAR06725, EC 2.6.1.1, 2.6.1.5, 2.6.1.57
   AKG + phenylalanine <=> glutamate + phenylpyruvate  (cytosol)
   Genes: GOT1 or GOT2 or TAT
   KEGG R00694; MetaNetX MNXR102631

53. MAR06726, EC 1.13.11.27
   O2 + phenylpyruvate => 2-hydroxyphenylacetate + CO2  (cytosol)
   Genes: HPD
   KEGG R01372

54. MAR04220, EC 1.14.13.9
   3-hydroxy-L-kynurenine + H2O + NADP+ <=> H+ + kynurenine + NADPH + O2  (cytosol)
   Genes: KMO
   Rhea 20548, 20545; KEGG R01960; MetaNetX MNXR100947

55. MAR04224, EC 3.7.1.3
   H2O + kynurenine => alanine + anthranilate + H+  (cytosol)
   Genes: KYNU
   Evidence: PMID 12850267, 2243296, 2732805, 377059, 501446, 6027578, 6466295
   KEGG R00987; MetaNetX MNXR100946 Closed in the default model.

56. MAR06720
   2 H+ + kynurenine + UDP-glucuronate => 3-hydroxykynurenine-O-beta-D-glucoside + UDP  (cytosol)

57. MAR06721, EC 3.5.4.-
   3-hydroxykynurenine-O-beta-D-glucoside + NADH => 4-(2-amino-3-hydroxyphenyl)-4-oxobutanoic acid-O-glucoside + NAD+ + NH3  (cytosol)
   Evidence: PMID 10409626
   MetaNetX MNXR103675

58. MAR06770, EC 1.4.3.2
   H2O + O2 + tyrosine => 4-hydroxyphenylpyruvate + H+ + H2O2 + NH3  (cytosol)
   Genes: IL4I1
   Evidence: PMID 15865, 3207426, 4396841, 7719646, 7999802
   KEGG R00729; MetaNetX MNXR104995

59. MAR06787, EC 4.1.1.28
   H+ + tyrosine => CO2 + tyramine  (cytosol)
   Genes: DDC
   KEGG R00736; MetaNetX MNXR104990

60. MAR06789, EC 1.4.3.4, 1.4.3.21
   H2O + O2 + tyramine => 4-hydroxyphenylacetaldehyde + H+ + H2O2 + NH3  (cytosol)
   Genes: AOC1 or MAOB or AOC3 or AOC2 or MAOA
   KEGG R02382; MetaNetX MNXR104996

61. MAR06790, EC 1.2.1.5
   4-hydroxyphenylacetaldehyde + H2O + NAD+ => 4-hydroxyphenylacetate + 2 H+ + NADH  (cytosol)
   Genes: ALDH3B1 or ALDH3A1 or ALDH3B2 or ALDH1A3
   KEGG R02695; MetaNetX MNXR95004

62. MAR06791, EC 1.2.1.5
   4-hydroxyphenylacetaldehyde + H2O + NADP+ => 4-hydroxyphenylacetate + 2 H+ + NADPH  (cytosol)
   Genes: ALDH3B1 or ALDH3A1 or ALDH3B2 or ALDH1A3
   KEGG R02697; MetaNetX MNXR95016 Closed in the default model.

63. MAR06874, EC 1.14.18.1
   O2 + tyrosine => H2O + L-dopaquinone  (cytosol)
   Genes: TYR
   KEGG R02078; MetaNetX MNXR107301 Closed in the default model.

64. MAR04214, EC 1.13.11.11, 1.13.11.52
   O2 + tryptophan => L-formylkynurenine  (cytosol)
   Genes: IDO1 or TDO2 or IDO2
   Evidence: PMID 10564724, 446865, 7514170
   KEGG R00678; MetaNetX MNXR104944

65. MAR04216, EC 3.5.1.49, 3.5.1.9
   H2O + L-formylkynurenine => formate + H+ + kynurenine  (cytosol)
   Genes: AFMID
   KEGG R01958; MetaNetX MNXR99596

66. MAR04218, EC 3.7.1.3
   H2O + L-formylkynurenine => alanine + formylanthranilate + H+  (cytosol)
   Genes: KYNU
   Evidence: PMID 11354681, 162555, 17334708, 1772066
   KEGG R03936; MetaNetX MNXR101060, MNXR108539

67. MAR04219, EC 3.5.1.9
   formylanthranilate + H2O => anthranilate + formate + H+  (cytosol)
   Genes: AFMID
   Evidence: PMID 4140137, 4190298
   KEGG R00988; MetaNetX MNXR105316, MNXR106774

68. MAR04225, EC 3.7.1.3
   3-hydroxy-L-kynurenine + H2O => 3-hydroxyanthranilate + alanine  (cytosol)
   Genes: KYNU
   KEGG R02668; MetaNetX MNXR100656

69. MAR04231, EC 4.1.1.45
   2-amino-3-carboxymuconate semialdehyde + H+ => 2-aminomuconate semialdehyde + CO2  (cytosol)
   Genes: ACMSD
   Evidence: PMID 12140278
   KEGG R04323; MetaNetX MNXR102410

70. MAR04232
   2-aminomuconate semialdehyde <=> H+ + H2O + picolinic acid  (cytosol)
   Evidence: PMID 9291104
   MetaNetX MNXR103449

71. MAR04233, EC 1.2.1.32
   2-aminomuconate semialdehyde + H2O + NAD+ => 2-aminomuconate + 2 H+ + NADH  (cytosol)
   KEGG R03889; MetaNetX MNXR95796 Closed in the default model.

72. MAR04235, EC 1.5.1.-
   2-aminomuconate + H2O + NADPH => 2-oxoadipate + NADP+ + NH3  (cytosol)
   KEGG R01938; MetaNetX MNXR95807 Closed in the default model.

73. MAR04242, EC 1.3.8.6
   glutaryl-CoA + H+ + ubiquinone => CO2 + crotonyl-CoA + ubiquinol  (mitochondria)
   Genes: GCDH
   Evidence: PMID 3081514
   KEGG R02487; MetaNetX MNXR100293

74. MAR04243, EC 1.3.8.6
   FAD + glutaryl-CoA + H+ => CO2 + crotonyl-CoA + FADH2  (mitochondria)
   Genes: GCDH
   KEGG R02487

75. MAR06707, EC 4.1.1.28
   H+ + tryptophan => CO2 + tryptamine  (cytosol)
   Genes: DDC
   KEGG R00685; MetaNetX MNXR101250

76. MAR06713, EC 1.4.3.4, 1.4.3.22
   H2O + O2 + tryptamine => H+ + H2O2 + indole-3-acetaldehyde + NH3  (cytosol)
   Genes: AOC1 or MAOB or MAOA
   KEGG R02173; MetaNetX MNXR104952

77. MAR06714, EC 1.2.1.3
   H2O + indole-3-acetaldehyde + NAD+ => 2 H+ + indoleacetate + NADH  (cytosol)
   Genes: ALDH3A2 or ALDH2 or ALDH1B1 or ALDH9A1 or ALDH7A1
   KEGG R02678; MetaNetX MNXR95744

78. MAR06716, EC 1.13.11.52
   5-hydroxy-L-tryptophan + O2 => 5-hydroxy-N-formylkynurenine  (cytosol)
   Genes: IDO1 or IDO2
   KEGG R02702; MetaNetX MNXR107677

79. MAR06717, EC 3.5.1.9
   5-hydroxy-N-formylkynurenine + H2O => 5-hydroxykynurenine + formate + H+  (cytosol)
   Genes: AFMID
   KEGG R04911; MetaNetX MNXR109212

80. MAR06718, EC 4.1.1.28
   5-hydroxykynurenine + H+ => 5-hydroxykynurenamine + CO2  (cytosol)
   Genes: DDC
   KEGG R04909; MetaNetX MNXR109210

81. MAR06719, EC 1.4.3.4
   5-hydroxykynurenamine + O2 => 4,6-dihydroxyquinoline + H+ + H2O2 + NH3  (cytosol)
   Genes: MAOB or MAOA
   KEGG R04908; MetaNetX MNXR109209, MNXR95086

82. MAR06736, EC 2.1.1.6
   salsolinol + SAM => H+ + N-methylsalsolinol + SAH  (cytosol)
   Genes: COMT or LRRC51 or TOMT
   Evidence: PMID 10556560, 8891913, 10556560, 8891913, 10556560, 8891913, 10556560, 8891913
   MetaNetX MNXR103578 Closed in the default model.

83. MAR06738
   H2O + salsolinol-1-carboxylate => dopamine + pyruvate  (cytosol)
   Evidence: PMID 10556560, 10556560, 8891914, 8891914, 8891914, 10556560
   MetaNetX MNXR103574 Closed in the default model.

84. MAR06740, EC 4.1.1.28
   salsolinol-1-carboxylate => 1,2-dehydrosalsolinol + CO2 + 2 H+  (cytosol)
   Genes: DDC
   Evidence: PMID 10556560, 8891913, 10556560, 8891913, 10556560, 8891913, 10556560, 8891913
   MetaNetX MNXR103576 Closed in the default model.

85. MAR06807
   6,7-dihydroxy-1,2,3,4-tetrahydroisoquinoline + H2O => dopamine + formaldehyde  (cytosol)
   Evidence: PMID 8891913
   MetaNetX MNXR103617 Closed in the default model.

86. MAR06849, EC 1.97.1.10
   3,5-diiodo-L-thyronine + NADPH <=> 3-monoiodo-L-thyronine + iodide + NADP+  (endoplasmic reticulum)
   Genes: DIO2 or DIO1

87. MAR06841, EC 1.97.1.10
   3,5-diiodo-L-thyronine + iodide + NADP+ <=> NADPH + triiodothyronine  (endoplasmic reticulum)
   Genes: DIO2 or DIO1

88. MAR06875
   2-carboxy-2,3-dihydro-5,6-dihydroxyindole + H+ => L-dopaquinone  (cytosol)
   Evidence: PMID 11744399
   KEGG R02962; MetaNetX MNXR107855 Closed in the default model.

89. MAR06877
   5-S-cysteinyldopa => cysteine + L-dopaquinone  (cytosol)
   Evidence: PMID 8931873, 8819121, 8819121, 8931873, 8819121, 8931873
   KEGG R08848; MetaNetX MNXR112341 Closed in the default model.

90. MAR07628, EC 1.11.1.7
   O2 + phenylalanine => 2-phenylacetamide + CO2 + H2O  (cytosol)
   Genes: PRDX6 or EPX or PXDN or PXDNL or LPO
   KEGG R00690; MetaNetX MNXR106645

91. MAR07756, EC 3.5.1.4
   2-phenylacetamide + H2O => H+ + NH3 + phenylacetate  (cytosol)
   Genes: FAAH2
   KEGG R02540; MetaNetX MNXR95813

92. MAR08794
   ATP + CoA + phenylacetate => AMP + phenylacetyl-CoA + PPi  (cytosol)
   KEGG R02539; MetaNetX MNXR102315

93. MAR08795
   glutamine + phenylacetyl-CoA => CoA + phenylacetylglutamine  (cytosol)
   KEGG R02576; MetaNetX MNXR102611

94. MAR08796, EC 2.3.1.13
   glycine + phenylacetyl-CoA => CoA + H+ + phenylacetylglycine  (cytosol)
   Genes: GLYAT
   Rhea 27851, 27850; KEGG R05841; MetaNetX MNXR102612 Closed in the default model.

95. MAR08539, EC 1.14.16.1
   O2 + phenylalanine + tetrahydrobiopterin => 4alpha-hydroxytetrahydrobiopterin + tyrosine  (cytosol)
   Genes: PAH
   KEGG R07211; MetaNetX MNXR102633

96. MAR06826, EC 1.97.1.10, 1.97.1.11
   3,3-diiodo-L-thyronine + iodide + NADP+ <=> NADPH + triiodothyronine  (cytosol)
   Genes: DIO3 or DIO2 or DIO1

97. MAR06854, EC 1.97.1.10
   iodide + NADP+ + triiodothyronine <=> NADPH + thyroxine  (cytosol)
   Genes: DIO2 or DIO1
   KEGG R03734; MetaNetX MNXR108382

98. MAR06829, EC 2.8.2.-
   3,3-diiodo-L-thyronine + PAPS => 3,3-diiodo-L-thyronine-4-O-sulfate + H+ + PAP  (cytosol)
   Genes: NDST1 or UST or CHST10 or CHST8 or SULT4A1 or CHST5 or HS6ST1 or NDST4 or CHST4 or CHST7 or HS2ST1 or CHST9 or GAL3ST2 or NDST3 or NDST2 or HS6ST2 or SULT1B1 or CHST2 or GAL3ST3 or CHST6 or HS6ST3 or GAL3ST4 or SULT1C4 or SULT1C2
   Evidence: PMID 10199779, 9463486, 8767510, 11397879, 12039030
   MetaNetX MNXR103478 Closed in the default model.

99. MAR06831, EC 3.1.6.2
   3,3-diiodo-L-thyronine-4-O-sulfate + H2O => 3,3-diiodo-L-thyronine + H+ + sulfate  (cytosol)
   Genes: STS
   Evidence: PMID 8767510, 2765556, 7263841, 11861502, 3988241
   MetaNetX MNXR103477 Closed in the default model.

100. MAR06834, EC 1.97.1.10
   3,3-diiodo-L-thyronine + iodide + NADP+ <=> NADPH + reverse triiodthyronine  (cytosol)
   Genes: DIO2 or DIO1

101. MAR06838, EC 2.8.2.-
   PAPS + reverse triiodthyronine => 3,5,3-triiodothyronine-4-sulfate + H+ + PAP  (cytosol)
   Genes: SULT1B1 or SULT1C2
   Evidence: PMID 10199779, 9463486, 8767510, 11397879, 12039030
   MetaNetX MNXR103478 Closed in the default model.

102. MAR06839, EC 3.1.6.2
   3,5,3-triiodothyronine-4-sulfate + H2O => H+ + reverse triiodthyronine + sulfate  (cytosol)
   Genes: STS
   Evidence: PMID 3988241, 8767510, 2765556, 7263841, 11861502 Closed in the default model.

103. MAR06844, EC 2.8.2.-
   3,5-diiodo-L-thyronine + PAPS => 3,5-diiodo-L-thyronine-4-O-sulfate + H+ + PAP  (cytosol)
   Genes: SULT1B1 or SULT1C2
   Evidence: PMID 10199779, 9463486, 8767510, 11397879, 12039030
   MetaNetX MNXR103478 Closed in the default model.

104. MAR06845, EC 3.1.6.2
   3,5-diiodo-L-thyronine-4-O-sulfate + H2O => 3,5-diiodo-L-thyronine + H+ + sulfate  (cytosol)
   Genes: STS
   Evidence: PMID 3988241, 8767510, 2765556, 7263841, 11861502 Closed in the default model.

105. MAR06850, EC 2.8.2.-
   3-monoiodo-L-thyronine + PAPS => 3-monoiodo-L-thyronine-4-O-sulfate + H+ + PAP  (cytosol)
   Genes: SULT1B1 or SULT1C2
   Evidence: PMID 10199779, 9463486, 8767510, 11397879, 12039030
   MetaNetX MNXR103478 Closed in the default model.

106. MAR06851, EC 3.1.6.2
   3-monoiodo-L-thyronine-4-O-sulfate + H2O => 3-monoiodo-L-thyronine + H+ + sulfate  (cytosol)
   Genes: STS
   Evidence: PMID 3988241, 8767510, 2765556, 7263841, 11861502
   MetaNetX MNXR103480 Closed in the default model.